KBase model GCF_000193395.1: Streptomycin biosynthesis
Organism: Prevotella denticola F0289
5 reactions and 6 genes.
The model file names no subsystems; reactions are grouped by the subsystem or pathway that their identifiers have in BiGG, VMH, KEGG or MetaCyc, so a group may be only a fragment of its pathway.

reaction | equation | compartment | EC | gene rule | PMID
dTTP:alpha-D-glucose-1-phosphate thymidylyltransferase | Glucose-1-phosphate + TTP <=> PPi + dTDPglucose | cytosol | 2.7.7.24 | HMPREF9137_RS05135 | -
dTDPglucose 4,6-hydro-lyase | dTDPglucose => H2O + dTDP-4-oxo-6-deoxy-D-glucose | cytosol | 4.2.1.46 | HMPREF9137_RS03760 and HMPREF9137_RS06060 | -
dTDP-4-dehydro-6-deoxy-D-glucose 3,5-epimerase | dTDP-4-oxo-6-deoxy-D-glucose <=> dTDP-4-oxo-L-rhamnose | cytosol | 5.1.3.13 | HMPREF9137_RS10145 | -
dTDP-6-deoxy-L-mannose:NADP+ 4-oxidoreductase | NADP + dTDP-rhamnose <=> NADPH + H+ + dTDP-4-oxo-L-rhamnose | cytosol | 1.1.1.133 | HMPREF9137_RS06270 | -
ATP:D-glucose 6-phosphotransferase | ATP + D-Glucose <=> ADP + H+ + D-glucose-6-phosphate | cytosol | 2.7.1.1, 2.7.1.2 | HMPREF9137_RS06285 | -

Genes: HMPREF9137_RS10145, HMPREF9137_RS03760, HMPREF9137_RS06060, HMPREF9137_RS05135, HMPREF9137_RS06285, HMPREF9137_RS06270